Cardiolipin Biosynthesis CL(18:2(9Z,12Z)/22:5(7Z,10Z,13Z,16Z,19Z)/18:2(9Z,12Z)/22:6(4Z,7Z,10Z,13Z,16Z,19Z)) (SMP0071923, PW072939)

Organism: Mus musculus
Category: Metabolic

Steps
1. NADH + Dihydroxyacetone phosphate + Hydrogen Ion => NAD + Glycerol 3-phosphate; enzyme: Glycerol-3-phosphate dehydrogenase [NAD(+)], cytoplasmic (Gpd1)
2. Linoleoyl-CoA + Glycerol 3-phosphate => Coenzyme A + LPA(18:2(9Z,12Z)/0:0); enzyme: Glycerol-3-phosphate acyltransferase 1, mitochondrial (Gpam)
3. Clupanodonoyl-CoA + LPA(18:2(9Z,12Z)/0:0) => Coenzyme A + PA(18:2(9Z,12Z)/22:5(7Z,10Z,13Z,16Z,19Z)); enzyme: 1-acyl-sn-glycerol-3-phosphate acyltransferase epsilon (Agpat5)
4. Transport: PA(18:2(9Z,12Z)/22:5(7Z,10Z,13Z,16Z,19Z)) [Mitochondrial Outer Membrane] => PA(18:2(9Z,12Z)/22:5(7Z,10Z,13Z,16Z,19Z)) [Mitochondrial Inner Membrane]
5. PA(18:2(9Z,12Z)/22:5(7Z,10Z,13Z,16Z,19Z)) + Cytidine triphosphate => CDP-DG(18:2(9Z,12Z)/22:5(7Z,10Z,13Z,16Z,19Z)) + Pyrophosphate; enzyme: Phosphatidate cytidylyltransferase 2 (Cds2); EC 2.7.7.41
6. CDP-DG(18:2(9Z,12Z)/22:5(7Z,10Z,13Z,16Z,19Z)) + Glycerol 3-phosphate => Cytidine monophosphate + PGP(18:2(9Z,12Z)/22:5(7Z,10Z,13Z,16Z,19Z)); enzyme: CDP-diacylglycerol--glycerol-3-phosphate 3-phosphatidyltransferase, mitochondrial (Pgs1); EC 2.7.8.5
7. Water + PGP(18:2(9Z,12Z)/22:5(7Z,10Z,13Z,16Z,19Z)) => PG(18:2(9Z,12Z)/22:5(7Z,10Z,13Z,16Z,19Z)) + Phosphate; enzyme: Phosphatidylglycerophosphatase and protein-tyrosine phosphatase 1 (Ptpmt1)
8. PG(18:2(9Z,12Z)/22:5(7Z,10Z,13Z,16Z,19Z)) + CDP-DG(18:2(9Z,12Z)/22:6(4Z,7Z,10Z,13Z,16Z,19Z)) => Cytidine monophosphate + CL(18:2(9Z,12Z)/22:5(7Z,10Z,13Z,16Z,19Z)/18:2(9Z,12Z)/22:6(4Z,7Z,10Z,13Z,16Z,19Z)); enzyme: Cardiolipin synthase (CMP-forming) (Crls1)

Linked pathways
Glycolysis via Dihydroxyacetone phosphate

Proteins
Glycerol-3-phosphate acyltransferase 1, mitochondrial (Gpam, Q61586); Phosphatidylglycerophosphatase and protein-tyrosine phosphatase 1 (Ptpmt1, Q66GT5); CDP-diacylglycerol--glycerol-3-phosphate 3-phosphatidyltransferase, mitochondrial (Pgs1, Q8BHF7); Phosphatidate cytidylyltransferase 2 (Cds2, Q99L43); 1-acyl-sn-glycerol-3-phosphate acyltransferase epsilon (Agpat5, Q9D1E8); Cardiolipin synthase (CMP-forming) (Crls1, Q80ZM8); Glycerol-3-phosphate dehydrogenase [NAD(+)], cytoplasmic (Gpd1, P13707)

Metabolites
CDP-DG(18:2(9Z,12Z)/22:5(7Z,10Z,13Z,16Z,19Z)); CDP-DG(18:2(9Z,12Z)/22:6(4Z,7Z,10Z,13Z,16Z,19Z)); CL(18:2(9Z,12Z)/22:5(7Z,10Z,13Z,16Z,19Z)/18:2(9Z,12Z)/22:6(4Z,7Z,10Z,13Z,16Z,19Z)); Clupanodonoyl-CoA; Coenzyme A; Cytidine monophosphate; Cytidine triphosphate; Dihydroxyacetone phosphate; Glycerol 3-phosphate; Hydrogen Ion; LPA(18:2(9Z,12Z)/0:0); Linoleoyl-CoA; NAD; NADH; PA(18:2(9Z,12Z)/22:5(7Z,10Z,13Z,16Z,19Z)); PG(18:2(9Z,12Z)/22:5(7Z,10Z,13Z,16Z,19Z)); PGP(18:2(9Z,12Z)/22:5(7Z,10Z,13Z,16Z,19Z)); Phosphate; Pyrophosphate; Water

Summary
Cardiolipin (CL) is an important component of the inner mitochondrial membrane where it constitutes about 20% of the total lipid composition. It is essential for the optimal function of numerous enzymes that are involved in mitochondrial energy metabolism (Wikipedia). Cardiolipin biosynthesis occurs mainly in the mitochondria, but there also exists an alternative synthesis route for CDP-diacylglycerol that takes place in the endoplasmic reticulum. This second route may supplement this pathway. All membrane-localized enzymes are coloured dark green in the image. First, dihydroxyacetone phosphate (or glycerone phosphate) from glycolysis is used by the cytosolic enzyme glycerol-3-phosphate dehydrogenase [NAD(+)] to synthesize sn-glycerol 3-phosphate. Second, the mitochondrial outer membrane enzyme glycerol-3-phosphate acyltransferase esterifies an acyl-group to the sn-1 position of sn-glycerol 3-phosphate to form 1-acyl-sn-glycerol 3-phosphate (lysophosphatidic acid or LPA). Third, the enzyme 1-acyl-sn-glycerol-3-phosphate acyltransferase converts LPA into phosphatidic acid (PA or 1,2-diacyl-sn-glycerol 3-phosphate) by esterifying an acyl-group to the sn-2 position of the glycerol backbone. PA is then transferred to the inner mitochondrial membrane to continue cardiolipin synthesis. Fourth, magnesium-dependent phosphatidate cytidylyltransferase catalyzes the conversion of PA into CDP-diacylglycerol. Fifth, CDP-diacylglycerol--glycerol-3-phosphate 3-phosphatidyltransferase synthesizes phosphatidylglycerophosphate (PGP). Sixth, phosphatidylglycerophosphatase and protein-tyrosine phosphatase dephosphorylates PGP to form phosphatidylglycerol (PG). Last, cardiolipin synthase catalyzes the synthesis of cardiolipin by transferring a phosphatidyl group from a second CDP-diacylglycerol to PG. It requires a divalent metal cation cofactor.